Carbon fixation pathways in prokaryotes - Streptococcus suis TL13 (serotype 16)
KEGG pathway ssut00720
Organism: Streptococcus suis TL13 (serotype 16) (Prokaryotes > Bacteria > Bacilli > Streptococcus)
Genes are placed on KEGG's reference pathway by orthology. The organism may not use every step.
Class: Metabolism > Energy metabolism

Carbon fixation is an important pathway for autotrophs living in various environments. Plants and cyanobacteria fix CO2 as organic compounds using solar energy mainly by the reductive pentose phosphate cycle (also called Calvin cycle, Calvin-Benson cycle, or Calvin-Benson-Bassham cycle). There are, at least, five additional carbon fixation pathways known to exist in autotrophic bacteria and archaea, which differ in reducing compounds, energy source, and oxygen sensitivity of enzymes. (i) The reductive citric acid cycle (Arnon-Buchanan cycle) is found in microaerophiles and anaerobes, such as green sulfur bacteria. In one complete turn of this cycle, four molecules of CO2 are fixed by the enzymes that are sensitive to oxygen, resulting in the production of one molecule of oxaloacetate, which is itself an intermediate of the cycle. (ii) The reductive acetyl-CoA pathway (Wood-Ljungdahl pathway) is found in strictly anaerobic bacteria and archaea (Proteobacteria, Planctomycetes, Spirochaetes, and Euryarchaeota), some of which are methane-forming. A bifunctional enzyme, carbon monoxide dehydrogenase/acetyl-CoA synthase, catalyzes the reactions from CO2 to CO and from CO2 to a methyl group, and then to generate acetyl-CoA. (iii) The 3-hydroxypropionate bicycle is found in some green non-sulphur bacteria of the family Chloroflexaceae. In one complete turn of this bicycle, three molecules of bicarbonate are converted into one molecule of pyruvate. In addition, this bicycle provides the secondary benefit of useful intermediates for biosynthesis: acetyl-CoA, glyoxylate, and succinyl-CoA. (iv) The hydroxypropionate-hydroxybutyrate cycle is found in aerobic Crenarchaeota, Acidianus, Metallosphaera, and Sulfolobales. Some of the intermediates and the carboxylation reactions are the same as in the 3-hydroxypropionate bicycle. One complete turn of this cycle generates two molecules of acetyl-CoA, one of which is reutilized in the the cycle and the other is removed for cell material biosynthesis. (v) The dicarboxylate-hydroxybutyrate cycle was named after its intermediates: succinate (a kind of dicarboxylate) and hydroxybutyrate. This cycle has been found only in Ignicoccus hospitals, a strictly anaerobic hyperthermophilic archaea. Recent genome study suggests that this cycle may exist in Desulfurococcales (to which Ignicoccus belongs) and Thermoproteales (a taxon close to the origin of archaea). The first half of the cycle, from acetyl-CoA to succinate-CoA, corresponds to the reductive citric acid cycle and the latter half of the cycle, from succinate-CoA to two molecules of acetyl-CoA, corresponds to the hydroxypropionate-hydroxybutyrate cycle.

Phosphate acetyltransferase-acetate kinase pathway, acetyl-CoA => acetate (module M00579, complete in this genome)
1) Acetyl-CoA <=> Acetyl phosphate. Acetyl-CoA + Orthophosphate <=> CoA + Acetyl phosphate (R00230, EC 2.3.1.8). Catalysed by phosphate acetyltransferase: eutD (TL13_0884).
2) Acetyl phosphate <=> Acetate. ATP + Acetate <=> ADP + Acetyl phosphate (R00315, EC 2.7.2.1). Catalysed by acetate kinase: ackA (TL13_0180).

Further reactions
  Acetyl-CoA => Malonyl-CoA. ATP + Acetyl-CoA + HCO3- <=> ADP + Orthophosphate + Malonyl-CoA (R00742, EC 6.4.1.2). Catalysed by acetyl-CoA carboxylase, biotin carboxylase subunit: accC (TL13_1589); acetyl-CoA carboxylase carboxyl transferase subunit alpha: accA (TL13_1587); acetyl-CoA carboxylase carboxyl transferase subunit beta: accD (TL13_1588); acetyl-CoA carboxylase biotin carboxyl carrier protein: fabE (TL13_1591).
  Acetoacetyl-CoA => Acetyl-CoA. 2 Acetyl-CoA <=> CoA + Acetoacetyl-CoA (R00238, EC 2.3.1.9). Catalysed by acetyl-CoA C-acetyltransferase: atoB (TL13_1439).
  Phosphoenolpyruvate => Oxaloacetate. Orthophosphate + Oxaloacetate <=> H2O + Phosphoenolpyruvate + CO2 (R00345, EC 4.1.1.31). Catalysed by phosphoenolpyruvate carboxylase: ppc (TL13_0550).
  2-Oxoglutarate => Isocitrate. Isocitrate + NADP+ <=> 2-Oxoglutarate + CO2 + NADPH + H+ (R00267, EC 1.1.1.42). Catalysed by isocitrate dehydrogenase: icd (TL13_0767).
  Isocitrate => cis-Aconitate. Isocitrate <=> cis-Aconitate + H2O (R01900, EC 4.2.1.3). Catalysed by aconitate hydratase A / 2-methylisocitrate dehydratase: acnA (TL13_0765).
  cis-Aconitate => Citrate. Citrate <=> cis-Aconitate + H2O (R01325, EC 4.2.1.3). Catalysed by aconitate hydratase A / 2-methylisocitrate dehydratase: acnA.
  Formate + Tetrahydrofolate => 10-Formyltetrahydrofolate. Tetrahydrofolate + Formate + ATP <=> ADP + Orthophosphate + 10-Formyltetrahydrofolate (R00943, EC 6.3.4.3). Catalysed by formate--tetrahydrofolate ligase: fhs (TL13_1092).
  10-Formyltetrahydrofolate => 5,10-Methenyltetrahydrofolate. 5,10-Methenyltetrahydrofolate + H2O <=> 10-Formyltetrahydrofolate + H+ (R01655, EC 3.5.4.9). Catalysed by methylenetetrahydrofolate dehydrogenase (NADP+) / methenyltetrahydrofolate cyclohydrolase: TL13_0521.
  5,10-Methenyltetrahydrofolate => 5,10-Methylenetetrahydrofolate. 5,10-Methylenetetrahydrofolate + NADP+ <=> 5,10-Methenyltetrahydrofolate + NADPH (R01220, EC 1.5.1.5). Catalysed by methylenetetrahydrofolate dehydrogenase (NADP+) / methenyltetrahydrofolate cyclohydrolase: TL13_0521.
  5,10-Methylenetetrahydrofolate => 5-Methyltetrahydrofolate. 5-Methyltetrahydrofolate + NAD+ <=> 5,10-Methylenetetrahydrofolate + NADH + H+ (R07168, EC 1.5.1.54). Catalysed by methylenetetrahydrofolate reductase (NADH): metF (TL13_1575).

Compounds on the reference map, across all species
CO2; Pyruvate; Acetyl-CoA; 2-Oxoglutarate; Acetate; Oxaloacetate; Succinate; Glyoxylate; Formate; Phosphoenolpyruvate; Malonyl-CoA; Succinyl-CoA; Propanoyl-CoA; Tetrahydrofolate; Fumarate; 5,10-Methylenetetrahydrofolate; (S)-Malate; Citrate; 3-Oxopropanoate; Acetyl phosphate; Succinate semialdehyde; 10-Formyltetrahydrofolate; CO; HCO3-; Isocitrate; Acetoacetyl-CoA; cis-Aconitate; 5-Methyltetrahydrofolate; 5,10-Methenyltetrahydrofolate; (3S)-Citryl-CoA; (S)-Methylmalonyl-CoA; Crotonoyl-CoA; Propenoyl-CoA; 4-Hydroxybutanoic acid; (3S)-Citramalyl-CoA; 3-Hydroxypropanoate; (S)-3-Hydroxybutanoyl-CoA; (R)-Methylmalonyl-CoA; L-Malyl-CoA; 3-Hydroxypropionyl-CoA; L-erythro-3-Methylmalyl-CoA; 2-Methylfumaryl-CoA; 4-Hydroxybutyryl-CoA; 3-Methylfumaryl-CoA

Modules complete in this genome
  Phosphate acetyltransferase-acetate kinase pathway, acetyl-CoA => acetate (M00579)

Related pathways
  Carbon fixation by Calvin cycle
